Isoquinoline alkaloid biosynthesis in Staphylococcus aureus (strain Mu50 / ATCC 700699)
Subsystem of Path2Models BMID000000141501, a genome-scale metabolic model of Staphylococcus aureus (strain Mu50 / ATCC 700699). It holds 2 reactions and 2 genes.
The model assigns no subsystems; reactions are grouped by the KEGG pathway of their KEGG reaction, so a group may be only a fragment of its pathway. Arrows are two-way because the pipeline did not curate directions.

1. L-tyrosine:2-oxoglutarate aminotransferase, EC 2.6.1.1, 2.6.1.5, 2.6.1.57, 2.6.1.9
   2-oxoglutarate + L-tyrosine zwitterion ⇌ 3-(4-hydroxyphenyl)pyruvate + L-glutamate  (intracellular)
   Genes: SAV0724 or SAV2677

2. L-Tyrosine:oxygen oxidoreductase (deaminating), EC 1.4.3.2
   H(+) + H2O + dioxygen + L-tyrosine zwitterion ⇌ H(+) + NH4(+) + 3-(4-hydroxyphenyl)pyruvate + hydrogen peroxide  (intracellular)
   Genes: SAV0724 or SAV2677